Bacteroidales_Bacterium_REF_RAST.mdl (vicru93/Community-scale-metabolic-modelling-in-AD): Lysine biosynthesis
Organism: Bacteroidales bacterium
10 reactions and 15 genes.
The model file names no subsystems; reactions are grouped by the subsystem or pathway that their identifiers have in BiGG, VMH, KEGG or MetaCyc, so a group may be only a fragment of its pathway.

- H2O + NADP + Saccharopine <=> NADPH + L-Glutamate + H+ + 2-Aminoadipate 6-semialdehyde in the cytosol. N6-(L-1,3-Dicarboxypropyl)-L-lysine:NADP+ oxidoreductase (EC 1.5.1.10), encoded by Bacteroidales_Bacterium_REF_RAST.CDS.1782_mRNA and Bacteroidales_Bacterium_REF_RAST.CDS.1782.
- ATP + meso-2,6-Diaminopimelate + UDP-N-acetylmuramoyl-L-alanyl-D-glutamate => ADP + Phosphate + H+ + UDP-N-acetylmuramoyl-L-alanyl-D-gamma-glutamyl-meso-2-6-diaminopimelate in the cytosol. UDP-N-acetylmuramoyl-L-alanyl-D-glutamate:(L)-meso-2,6-diaminoheptanedioate gamma-ligase (ADP-forming) (EC 6.3.2.13), encoded by Bacteroidales_Bacterium_REF_RAST.CDS.58_mRNA and Bacteroidales_Bacterium_REF_RAST.CDS.58.
- ATP + Ala-Ala + UDP-N-acetylmuramoyl-L-alanyl-D-gamma-glutamyl-meso-2-6-diaminopimelate => ADP + Phosphate + H+ + UDP-N-acetylmuramoyl-L-alanyl-D-glutamyl-6-carboxy-L-lysyl-D-alanyl- D-alanine in the cytosol. UDP-N-acetylmuramoyl-L-alanyl-D-glutamyl-meso-2,6-diaminoheptanedioate:D-alanyl-D-alanine ligase(ADP-forming) (EC 6.3.2.10, 6.3.2.15), encoded by Bacteroidales_Bacterium_REF_RAST.CDS.153 and Bacteroidales_Bacterium_REF_RAST.CDS.1267_mRNA and Bacteroidales_Bacterium_REF_RAST.CDS.1267.
- H+ + meso-2,6-Diaminopimelate => CO2 + L-Lysine in the cytosol. meso-2,6-diaminoheptanedioate carboxy-lyase (L-lysine-forming) (EC 4.1.1.20), encoded by Bacteroidales_Bacterium_REF_RAST.CDS.1760 and Bacteroidales_Bacterium_REF_RAST.CDS.1760_mRNA.
- Pyruvate + L-Aspartate4-semialdehyde => H2O + H+ + (2S,4S)-4-Hydroxy-2,3,4,5-tetrahydrodipicolinate in the cytosol. L-aspartate-4-semialdehyde hydro-lyase [adding pyruvate and cyclizing; (2S,4S)-4-hydroxy-2,3,4,5-tetrahydrodipicolinate-forming] (EC 4.3.3.7), encoded by Bacteroidales_Bacterium_REF_RAST.CDS.1948_mRNA and Bacteroidales_Bacterium_REF_RAST.CDS.1948.
- H2O + NADP + tetrahydrodipicolinate <=> NADPH + H+ + (2S,4S)-4-Hydroxy-2,3,4,5-tetrahydrodipicolinate in the cytosol. 2,3,4,5-tetrahydrodipicolinate:NADP+ 4-oxidoreductase, encoded by Bacteroidales_Bacterium_REF_RAST.CDS.1388_mRNA and Bacteroidales_Bacterium_REF_RAST.CDS.1388.
- H2O + NAD + tetrahydrodipicolinate <=> NADH + H+ + (2S,4S)-4-Hydroxy-2,3,4,5-tetrahydrodipicolinate in the cytosol. 2,3,4,5-tetrahydrodipicolinate:NAD+ 4-oxidoreductase (EC 1.17.1.8), encoded by Bacteroidales_Bacterium_REF_RAST.CDS.1388_mRNA and Bacteroidales_Bacterium_REF_RAST.CDS.1388.
- L-2-Amino-6-oxopimelate => H2O + H+ + tetrahydrodipicolinate in the cytosol. rxn03012 (EC 3.5.99.-), no gene assigned.
- H2O + Succinyl-CoA + tetrahydrodipicolinate => CoA + N-Succinyl-L-2-amino-6-oxopimelate in the cytosol. Succinyl-CoA:2,3,4,5-tetrahydropyridine-2,6-dicarboxylate N-succinyltransferase (EC 2.3.1.117), encoded by Bacteroidales_Bacterium_REF_RAST.CDS.999_mRNA and Bacteroidales_Bacterium_REF_RAST.CDS.999.
- NADP + tetrahydrodipicolinate <=> NADPH + H+ + Dihydrodipicolinate in the cytosol. 2,3,4,5-Tetrahydrodipicolinate:NADP+ oxidoreductase (EC 1.3.1.26), encoded by Bacteroidales_Bacterium_REF_RAST.CDS.1388_mRNA and Bacteroidales_Bacterium_REF_RAST.CDS.1388.

Genes: Bacteroidales_Bacterium_REF_RAST.CDS.1782_mRNA, Bacteroidales_Bacterium_REF_RAST.CDS.1782, Bacteroidales_Bacterium_REF_RAST.CDS.58_mRNA, Bacteroidales_Bacterium_REF_RAST.CDS.58, Bacteroidales_Bacterium_REF_RAST.CDS.1760, Bacteroidales_Bacterium_REF_RAST.CDS.1760_mRNA, Bacteroidales_Bacterium_REF_RAST.CDS.153, Bacteroidales_Bacterium_REF_RAST.CDS.1267_mRNA, Bacteroidales_Bacterium_REF_RAST.CDS.1267, Bacteroidales_Bacterium_REF_RAST.CDS.999_mRNA, Bacteroidales_Bacterium_REF_RAST.CDS.999, Bacteroidales_Bacterium_REF_RAST.CDS.1388_mRNA, Bacteroidales_Bacterium_REF_RAST.CDS.1388, Bacteroidales_Bacterium_REF_RAST.CDS.1948_mRNA, Bacteroidales_Bacterium_REF_RAST.CDS.1948